Pentose and glucuronate interconversions - Rhodococcus sp. B7740
KEGG pathway rhb00040
Organism: Rhodococcus sp. B7740 (Prokaryotes > Bacteria > Actinomycetota > Rhodococcus)
Projected from a reference pathway through KEGG orthologs, so not all of it need apply to this organism.
Class: Metabolism > Carbohydrate metabolism

Reactions:
  UDP-glucose <=> UDP-glucuronate. UDP-glucose + H2O + 2 NAD+ <=> UDP-glucuronate + 2 NADH + 2 H+ (R00286, EC 1.1.1.22). Catalysed by UDPglucose 6-dehydrogenase: NY08_3060.
  Xylitol <=> D-Xylulose. Xylitol + NAD+ <=> D-Xylulose + NADH + H+ (R01896, EC 1.1.1.14). Catalysed by L-iditol 2-dehydrogenase: NY08_3278, NY08_22.
  D-Xylulose <=> D-Xylulose 5-phosphate. ATP + D-Xylulose <=> ADP + D-Xylulose 5-phosphate (R01639, EC 2.7.1.17). Catalysed by xylulokinase: NY08_3309.
  D-Glucose 1-phosphate => UDP-glucose. UTP + D-Glucose 1-phosphate <=> Diphosphate + UDP-glucose (R00289, EC 2.7.7.9). Catalysed by UTP--glucose-1-phosphate uridylyltransferase: NY08_2377.
  2,5-Dioxopentanoate => 2-Oxoglutarate. 2,5-Dioxopentanoate + NADP+ + H2O <=> 2-Oxoglutarate + NADPH + H+ (R00264, EC 1.2.1.26). Catalysed by 2,5-dioxopentanoate dehydrogenase: NY08_3285.
  D-Ribulose 5-phosphate <=> D-Xylulose 5-phosphate (R01529, EC 5.1.3.1). Catalysed by ribulose-phosphate 3-epimerase: NY08_1117.
  D-Ribulose <=> D-Ribulose 5-phosphate. ATP + D-Ribulose <=> ADP + D-Ribulose 5-phosphate (R01526, EC 2.7.1.16). Catalysed by L-ribulokinase: NY08_2090.
  D-Ribulose 1-phosphate <=> Glycerone phosphate + Glycolaldehyde (R12696, EC 4.1.2.17). Catalysed by L-fuculose-phosphate aldolase: NY08_4012.
  L-Arabinose <=> L-Ribulose (R01761, EC 5.3.1.4). Catalysed by L-arabinose isomerase: NY08_2092.
  L-Ribulose <=> L-Ribulose 5-phosphate. ATP + L-Ribulose <=> ADP + L-Ribulose 5-phosphate (R02439, EC 2.7.1.16). Catalysed by L-ribulokinase: NY08_2090.
  L-Ribulose 5-phosphate <=> D-Xylulose 5-phosphate (R05850, EC 5.1.3.4). Catalysed by L-ribulose-5-phosphate 4-epimerase: NY08_2091.
